Reactions with no subsystem in an organism or community that the file does not name
Subsystem of tmpcompute (MatheusAmorim7/HepatoModel-dFBA), a genome-scale metabolic model of an organism or community that the file does not name. It holds 109 reactions.

- NAD+(m) + Malate(m) -> Pyruvate(m) + CO2(m) + NADH(m) in the mito. r0057, no gene assigned.
- NAD+(m) + Malate(m) <-> OAA(m) + NADH(m) in the mito. r0105, no gene assigned.
- Isocitrate(m) + NAD+(m) <-> Oxalosuccinate(m) + NADH(m) in the mito. EC:1.1.1.42, no gene assigned.
- AKG(m) + CoA(m) + NAD+(m) <-> NADH(m) + CO2(m) + Succinyl-CoA(m) in the mito. r1114, no gene assigned.
- Glutamate(m) + NAD+(m) + H2O(m) <-> AKG(m) + NADH(m) + NH3(m) in the mito. r0073, no gene assigned.
- 5,10-Methylene-THF(m) + NAD+(m) <-> 5,10-Methenyl-THF(m) + NADH(m) in the mito. r0292, no gene assigned.
- 5,10-Methenyl-THF(m) + H2O(m) <-> 10-Formyl-THF(m) in the mito. r0372, no gene assigned.
- 2 ATP(m) + CO2(m) + H2O(m) + NH3(m) -> Carbamoyl-P(m) + 2 ADP(m) + Pi(m) in the mito. r0034, no gene assigned.
- ATP(m) + Succinate(m) + CoA(m) <-> ADP(m) + Pi(m) + Succinyl-CoA(m) in the mito. r0112, no gene assigned.
- Ornithine(m) + Carbamoyl-P(m) -> Citrulline(m) + Pi(m) in the mito. r0329, no gene assigned.
- Oxalosuccinate(m) <-> AKG(m) + CO2(m) in the mito. Oxalosuccinate:NADP+ oxidoreductase (decarboxylating) Citrate cycle (TCA cycle) EC:1.1.1.42, no gene assigned.
- Aspartate(m) + AKG(m) <-> OAA(m) + Glutamate(m) in the mito. r0110, no gene assigned.
- Citrate(m) + CoA(m) <-> Acetyl-CoA(m) + H2O(m) + OAA(m) in the mito. r0107, no gene assigned.
- Malate(m) <-> Fumarate(m) + H2O(m) in the mito. r0259, no gene assigned.
- Glutamine(m) + H2O(m) -> Glutamate(m) + NH3(m) in the mito. r0078, no gene assigned.
- 5,10-Methylene-THF(m) + Glycine(m) + H2O(m) <-> Serine(m) + THF(m) in the mito. r0231, no gene assigned.
- Glycine(m) + THF(m) + NAD+(m) -> 5,10-Methylene-THF(m) + CO2(m) + NADH(m) + NH3(m) in the mito. r0295, no gene assigned.
- Formate(m) + THF(m) + ATP(m) -> ADP(m) + Pi(m) + 10-Formyl-THF(m) in the mito. r0229, no gene assigned.
- (2E)-Hexadecenoyl-CoA(m) + H2O(m) -> (S)-3-Hydroxyhexadecanoyl-CoA(m) in the mito. (S)-3-Hydroxyhexadecanoyl-CoA hydro-lyase Fatty acid elongation in mitochondria / Fatty acid metabolism EC:4.2.1.17, no gene assigned.
- (2E)-Dodecenoyl-CoA(m) + H2O(m) -> (S)-3-Hydroxydodecanoyl-CoA(m) in the mito. r0660, no gene assigned.
- (S)-3-Hydroxydodecanoyl-CoA(m) + NAD+(m) -> 3-Oxododecanoyl-CoA(m) + NADH(m) in the mito. r0722, no gene assigned.
- CoA(m) + 3-Oxododecanoyl-CoA(m) -> Decanoyl-CoA(m) + Acetyl-CoA(m) in the mito. r0724, no gene assigned.
- (2E)-Decenoyl-CoA(m) + H2O(m) -> (S)-Hydroxydecanoyl-CoA(m) in the mito. r0728, no gene assigned.
- (S)-Hydroxydecanoyl-CoA(m) + NAD+(m) -> 3-Oxodecanoyl-CoA(m) + NADH(m) in the mito. r0726, no gene assigned.
- CoA(m) + 3-Oxodecanoyl-CoA(m) -> Acetyl-CoA(m) + Octanoyl-CoA(m) in the mito. r0634, no gene assigned.
- Crotonyl-CoA(m) + H2O(m) -> (S)-3-Hydroxybutyryl-CoA(m) in the mito. r0588, no gene assigned.
- (S)-3-Hydroxybutyryl-CoA(m) + NAD+(m) -> NADH(m) + Acetoacetyl-CoA(m) in the mito. r0460, no gene assigned.
- CoA(m) + Acetoacetyl-CoA(m) -> 2 Acetyl-CoA(m) in the mito. r0070, no gene assigned.
- Pyruvate(m) + CoA(m) + NAD+(m) -> Acetyl-CoA(m) + CO2(m) + NADH(m) in the mito. r0056, no gene assigned.
- Pyruvate(m) + Lipoamide(m) -> S-Acetyldihydrolipoamide(m) + CO2(m) in the mito. Pyruvate:[dihydrolipoyllysine-residue acetyltransferase]-lipoyllysine 2-oxidoreductase (decarboxylating, acceptor-acetylating) EC:1.2.4.1, no gene assigned.
- HCO3-(m) + ATP(m) + Pyruvate(m) -> ADP(m) + Pi(m) + OAA(m) in the mito. r0106, no gene assigned.
- Malate(c) + NADP+(c) -> Pyruvate(c) + CO2(c) + NADPH(c) in the cyto. r0058, no gene assigned.
- H2O(c) + Phenylacetaldehyde(c) + NADP+(c) <-> NADPH(c) + Phenylacetate(c) in the cyto. r0547, no gene assigned.
- 5,10-Methylene-THF(c) + NADP+(c) <-> 5,10-Methenyl-THF(c) + NADPH(c) in the cyto. r0293, no gene assigned.
- 5,10-Methenyl-THF(c) + H2O(c) <-> 10-Formyl-THF(c) in the cyto. r0371, no gene assigned.
- 10-Formyl-THF(c) + H2O(c) + NADP+(c) -> THF(c) + CO2(c) + NADPH(c) in the cyto. r0227, no gene assigned.
- Carbonate(c) <-> CO2(c) + H2O(c) in the cyto. r1417, no gene assigned.
- 2PG(c) <-> PEP(c) + H2O(c) in the cyto. r0164, no gene assigned.
- Glucono-1,5-lactone-6P(c) + H2O(c) -> 6-Phospho-D-gluconate(c) in the cyto. r0479, no gene assigned.
- 6-Phospho-D-gluconate(c) + NADP+(c) -> NADPH(c) + CO2(c) + Ribulose-5P(c) in the cyto. r0343, no gene assigned.
- Ribose-5P(c) <-> Ribulose-5P(c) in the cyto. r0250, no gene assigned.
- Ribulose-5P(c) <-> D-Xylulose-5P(c) in the cyto. r0344, no gene assigned.
- Fructose-6P(c) + GAP(c) <-> D-Xylulose-5P(c) + Erythrose-4P(c) in the cyto. r0255, no gene assigned.
- Sedoheptulose-7P(c) + GAP(c) <-> Ribose-5P(c) + D-Xylulose-5P(c) in the cyto. r0370, no gene assigned.
- Sedoheptulose-7P(c) + GAP(c) <-> Fructose-6P(c) + Erythrose-4P(c) in the cyto. r0406, no gene assigned.
- Glucose-6P(c) <-> Fructose-6P(c) in the cyto. r0192, no gene assigned.
- ATP(c) + Fructose-6P(c) -> ADP(c) + Fructose-1,6PP(c) in the cyto. Exploratory native reaction recovery r0736, no gene assigned.
- ATP(c) + 3PG(c) <-> ADP(c) + 1,3DPG(c) in the cyto. r0337, no gene assigned.
- ATP(c) + GDP(c) <-> ADP(c) + GTP(c) in the cyto. r0099, no gene assigned.
- ATP(c) + AMP(c) <-> 2 ADP(c) in the cyto. r0030, no gene assigned.
- ADP(c) + PEP(c) -> ATP(c) + Pyruvate(c) in the cyto. Exploratory native reaction recovery r0054, no gene assigned.
- Glucose(c) + ATP(c) -> Glucose-6P(c) + ADP(c) in the cyto. r0353, no gene assigned.
- Glucose-6P(c) + NADP+(c) -> NADPH(c) + Glucono-1,5-lactone-6P(c) in the cyto. r0199, no gene assigned.
- Glucose-1P(c) <-> Glucose-6P(c) in the cyto. r0621, no gene assigned.
- ATP(c) + Sedoheptulose-7P(c) -> ADP(c) + Sedoheptulose-1,7PP(c) in the cyto. ATP:Sedoheptulose 7-phosphate 1-phosphotransferase EC:2.7.1.11, no gene assigned. Closed in the default model.
- Sedoheptulose-1,7PP(c) -> DHAP(c) + Erythrose-4P(c) in the cyto. Sedoheptulose 1,7-bisphosphate D-glyceraldehyde-3-phosphate-lyase Carbon fixation EC:4.1.2.13, no gene assigned. Closed in the default model.
- GAP(c) <-> DHAP(c) in the cyto. r0243, no gene assigned.
- Fructose-1,6PP(c) <-> DHAP(c) + GAP(c) in the cyto. r0256, no gene assigned.
- GAP(c) + Pi(c) + NAD+(c) <-> 1,3DPG(c) + NADH(c) in the cyto. r0253, no gene assigned.
- L-Lactate(c) + NAD+(c) <-> Pyruvate(c) + NADH(c) in the cyto. r0171, no gene assigned.
- CMP-N-acetylneuraminate(c) + O2(c) + NADH(c) -> CMP-NeuNGc(c) + NAD+(c) + H2O(c) in the cyto. CMP-N-acetylneuraminate,ferrocytochrome-b5:oxygen oxidoreductase (N-acetyl-hydroxylating) Aminosugars metabolism EC:1.14.18.2, no gene assigned. Closed in the default model.
- H2O(c) + Glycogenin-G7G1(c) -> Glycogenin-G7(c) + Glucose(c) in the cyto. Amylo-1,6-glucosidase, 4-alpha-glucanotransferase EC:3.2.1.33, no gene assigned.
- Glycogenin-G7(c) + 7 Pi(c) -> Glycogenin(c) + 7 Glucose-1P(c) in the cyto. r1393, no gene assigned.
- Glycogenin(c) + 8 UDP-glucose(c) -> 8 UDP(c) + Glycogenin-G8(c) in the cyto. r1387, no gene assigned.
- 3 UDP-glucose(c) + Glycogenin-G8(c) -> Glycogenin-G11(c) + 3 UDP(c) in the cyto. r1388, no gene assigned.
- Glycogenin-G11(c) -> Glycogenin-G4G7(c) in the cyto. r1389, no gene assigned.
- Glycogenin-G4G7(c) + 3 Pi(c) -> 3 Glucose-1P(c) + Glycogenin-G4G4(c) in the cyto. r1390, no gene assigned.
- Glycogenin-G4G4(c) -> Glycogenin-G7G1(c) in the cyto. Amylo-1,6-glucosidase, 4-alpha-glucanotransferase EC:2.4.1.25, no gene assigned.
- Glycogenin(c) -> Glycogenin-G4G7(c) in the cyto. glycogen store mobilisation (our reaction, not HepatoNet1), no gene assigned.
- 3-Phosphoserine(c) + H2O(c) -> Serine(c) + Pi(c) in the cyto. r0159, no gene assigned.
- 5,10-Methylene-THF(c) + Glycine(c) + H2O(c) <-> THF(c) + Serine(c) in the cyto. r0230, no gene assigned.
- Formate(c) + THF(c) + ATP(c) -> ADP(c) + Pi(c) + 10-Formyl-THF(c) in the cyto. r0228, no gene assigned.
- ATP(c) + H2O(c) -> ADP(c) + Pi(c) in the cyto. Exploratory ATP maintenance hydrolysis, no gene assigned.
- Fructose-1,6PP(c) + H2O(c) -> Fructose-6P(c) + Pi(c) in the cyto. r0487, no gene assigned.
- Arginine(c) + H2O(c) -> Urea(c) + Ornithine(c) in the cyto. r0144, no gene assigned.
- PPi(c) + H2O(c) -> 2 Pi(c) in the cyto. r0007, no gene assigned.
- Malate(c) <-> Fumarate(c) + H2O(c) in the cyto. r0258, no gene assigned.
- Fumarylacetoacetate(c) + H2O(c) -> Acetoacetate(c) + Fumarate(c) in the cyto. r0324, no gene assigned.
- NAD+(c) + O2(c) + N-Acetylneuraminate(c) -> NeuNGc(c) + NADH(c) + H2O(c) in the cyto. N-acetylneuraminate,ferrocytochrome-b5:oxygen oxidoreductase (N-acetyl-hydroxylating) Aminosugars metabolism EC:1.14.18.2, no gene assigned. Closed in the default model.
- NAD+(c) + Malate(c) <-> OAA(c) + NADH(c) in the cyto. r0104, no gene assigned.
- Dihydrobiopterin(c) + NADH(c) -> Tetrahydrobiopterin(c) + NAD+(c) in the cyto. r0397, no gene assigned.
- 3PG(c) + NAD+(c) -> 3-Phosphonooxypyruvate(c) + NADH(c) in the cyto. r0338, no gene assigned.
- 3-Phosphoserine(c) + AKG(c) <-> Glutamate(c) + 3-Phosphonooxypyruvate(c) in the cyto. r0663, no gene assigned.
- Aspartate(c) + AKG(c) <-> OAA(c) + Glutamate(c) in the cyto. r0109, no gene assigned.
- Alanine(c) + AKG(c) <-> Pyruvate(c) + Glutamate(c) in the cyto. r0080, no gene assigned.
- GTP(c) + OAA(c) -> GDP(c) + PEP(c) + CO2(c) in the cyto. r0123, no gene assigned.
- NAD+(c) + sn-Glycerol-3P(c) -> DHAP(c) + NADH(c) in the cyto. r0201, no gene assigned.
- Tetrahydrobiopterin(c) + Phenylalanine(c) + O2(c) -> Dihydrobiopterin(c) + Tyrosine(c) + H2O(c) in the cyto. r0399, no gene assigned.
- Tyrosine(c) + AKG(c) -> 4-Hydroxyphenylpyruvate(c) + Glutamate(c) in the cyto. r0183, no gene assigned.
- 4-Hydroxyphenylpyruvate(c) + O2(c) -> Homogentisate(c) + CO2(c) in the cyto. r0544, no gene assigned.
- Homogentisate(c) + O2(c) -> 4-Maleylacetoacetate(c) in the cyto. r0543, no gene assigned.
- 4-Maleylacetoacetate(c) -> Fumarylacetoacetate(c) in the cyto. r0605, no gene assigned.
- NeuNGc(c) + CTP(c) <-> PPi(c) + CMP-NeuNGc(c) in the cyto. CTP:N-acylneuraminate cytidylyltransferase Aminosugars metabolism EC:2.7.7.43, no gene assigned.
- Citrulline(c) + ATP(c) + Aspartate(c) -> AMP(c) + Argininosuccinate(c) + PPi(c) in the cyto. r0453, no gene assigned.
- Argininosuccinate(c) -> Fumarate(c) + Arginine(c) in the cyto. r0261, no gene assigned.
- Palmitate(c) + ATP(c) + CoA(c) -> Palmitoyl-CoA(c) + AMP(c) + PPi(c) in the cyto. r0312, no gene assigned.
- Palmitoyl-CoA(c) + L-Carnitine(c) -> CoA(c) + L-Palmitoylcarnitine(c) in the cyto. r0435, no gene assigned.
- ATP(c) + Glycerol(c) -> ADP(c) + sn-Glycerol-3P(c) in the cyto. r0203, no gene assigned.
- L-Lactate(m) + NAD+(m) -> Pyruvate(m) + NADH(m) in the mito. r0172, no gene assigned.
- CTP(n) + N-Acetylneuraminate(n) <-> PPi(n) + CMP-N-acetylneuraminate(n) in the nuc. r0269, no gene assigned.
- Citrate(m) <-> Isocitrate(m) in the mito. r0316, no gene assigned.
- 2PG(c) <-> 3PG(c) in the cyto. r0341, no gene assigned.
- UTP(c) + Sedoheptulose-7P(c) -> UDP(c) + Sedoheptulose-1,7PP(c) in the cyto. UTP:Sedoheptulose 7-phosphate 1-phosphotransferase EC:2.7.1.11, no gene assigned. Closed in the default model.
- Carbonate(c) <-> HCO3-(c) in the cyto. r1419, no gene assigned.
- CoA(m) + L-Palmitoylcarnitine(m) -> Palmitoyl-CoA(m) + L-Carnitine(m) in the mito. r0436, no gene assigned.
- CoA(m) + 3-Oxopalmitoyl-CoA(m) -> Myristoyl-CoA(m) + Acetyl-CoA(m) in the mito. r0653, no gene assigned.
- (S)-3-Hydroxytetradecanoyl-CoA(m) + NAD+(m) -> 3-Oxotetradecanoyl-CoA(m) + NADH(m) in the mito. r0718, no gene assigned.
- CoA(m) + 3-Oxotetradecanoyl-CoA(m) -> Lauroyl-CoA(m) + Acetyl-CoA(m) in the mito. r0639, no gene assigned.
- Ubiquinone(m) + Butyryl-CoA(m) -> Crotonyl-CoA(m) + Ubiquinol(m) in the mito. Acyl-CoA Oxidase, no gene assigned.